One subsystem of AGORA2 Vibrio sinaloensis AD032, a genome-scale metabolic model of Vibrio sinaloensis AD032, version 2.01: 9 reactions and 9 genes.

- Fe2+ + Protoporphyrin -> 2 H+ + Protoheme in the cytosol. Ferrochelatase, Cytosol, encoded by RJ46_RS08580.
- Farnesyl diphosphate + H2O + Protoheme -> Heme O + Diphosphate in the cytosol. Heme O synthase (EC 2.5.1.-), encoded by RJ46_RS04680.
- L-Glutamate 1-semialdehyde <-> 5-Amino-4-oxopentanoate in the cytosol. glutamate-1-semialdehyde aminotransferase (EC 5.4.3.8), encoded by RJ46_RS13725 or RJ46_RS01375.
- 2 5-Amino-4-oxopentanoate -> 2 H2O + H+ + Porphobilinogen in the cytosol. Porphobilinogen Synthase (EC 4.2.1.24), encoded by RJ46_RS17730.
- H2O + 4 Porphobilinogen -> Hydroxymethylbilane + 4 Ammonium in the cytosol. Hydroxymethylbilane Synthase (EC 2.5.1.61, 4.3.1.8), encoded by RJ46_RS04535.
- Hydroxymethylbilane -> H2O + Uroporphyrinogen III in the cytosol. Uroporphyrinogen-Iii Synthase (EC 4.2.1.75), encoded by RJ46_RS04540.
- 4 H+ + Uroporphyrinogen III -> 4 CO2 + Coproporphyrinogen III in the cytosol. Uroporphyrinogen Decarboxylase (Uroporphyrinogen Iii) (EC 4.1.1.37), encoded by RJ46_RS11205.
- Coproporphyrinogen III + 2 H+ + O2 -> 2 CO2 + 2 H2O + Protoporphyrinogen IX in the cytosol. Coproporphyrinogen Oxidase (O2 Required) (EC 1.3.3.3), encoded by RJ46_RS17065.
- UroporphyrinogenI + 4 H+ -> 4 CO2 + Coproporphyrinogen I in the cytosol. uroporphyrinogen decarboxylase (uroporphyrinogen I) (EC 4.1.1.37), encoded by RJ46_RS11205.

Genes: RJ46_RS17065, RJ46_RS08580, RJ46_RS13725, RJ46_RS01375, RJ46_RS04680, RJ46_RS04535, RJ46_RS17730, RJ46_RS04540, RJ46_RS11205

Subsystem: Heme synthesis